A KEGG organism pathway
Organism: Takifugu flavidus (sansaifugu) (Eukaryotes > Animals > Fishes > other Teleostei) (part 2 of 13)
The steps and any description are KEGG's general ones. This genome's genes are matched to them by orthology.

Reaction sequence 5:
(8) Succinate <=> Fumarate. Quinone + Succinate <=> Hydroquinone + Fumarate (R02164, EC 1.3.5.1). Catalysed by succinate dehydrogenase (ubiquinone) flavoprotein subunit: sdha (130531994); succinate dehydrogenase (ubiquinone) iron-sulfur subunit: sdhb (130524487), 130529571; succinate dehydrogenase (ubiquinone) cytochrome b560 subunit: sdhc (130539018); succinate dehydrogenase (ubiquinone) membrane anchor subunit: 130535170, 130535171, sdhdb (130535174).
(9) Fumarate <=> (S)-Malate. (S)-Malate <=> Fumarate + H2O (R01082, EC 4.2.1.2). Catalysed by fumarate hydratase, class II: fh (130529035).
(10) (S)-Malate <=> Oxaloacetate. (S)-Malate + NAD+ <=> Oxaloacetate + NADH + H+ (R00342, EC 1.1.1.37). Catalysed by malate dehydrogenase: mdh1aa (130527499), mdh1ab (130533762); malate dehydrogenase: mdh2 (130532326).

Reaction sequence 6:
(1) beta-D-Glucose 6-phosphate <=> D-Glucono-1,5-lactone 6-phosphate. beta-D-Glucose 6-phosphate + NADP+ <=> D-Glucono-1,5-lactone 6-phosphate + NADPH + H+ (R02736, EC 1.1.1.363, 1.1.1.49). Catalysed by glucose-6-phosphate 1-dehydrogenase: 130530125, 130530666; hexose-6-phosphate dehydrogenase: h6pd (130524222). Alternatively: beta-D-Glucose 6-phosphate + NAD+ <=> D-Glucono-1,5-lactone 6-phosphate + NADH + H+ (R10907, EC 1.1.1.363). Catalysed by glucose-6-phosphate 1-dehydrogenase: 130530125, 130530666.
(2) D-Glucono-1,5-lactone 6-phosphate <=> 6-Phospho-D-gluconate. D-Glucono-1,5-lactone 6-phosphate + H2O <=> 6-Phospho-D-gluconate (R02035, EC 3.1.1.31). Catalysed by hexose-6-phosphate dehydrogenase: h6pd.
(3) 6-Phospho-D-gluconate <=> D-Ribulose 5-phosphate. 6-Phospho-D-gluconate + NADP+ <=> D-Ribulose 5-phosphate + CO2 + NADPH + H+ (R01528, EC 1.1.1.44). Catalysed by 6-phosphogluconate dehydrogenase: pgd (130529503). Alternatively: 6-Phospho-D-gluconate + NAD+ <=> D-Ribulose 5-phosphate + CO2 + NADH + H+ (R10221, EC 1.1.1.343). Catalysed by 6-phosphogluconate dehydrogenase: pgd.
(4) D-Ribulose 5-phosphate <=> D-Xylulose 5-phosphate (R01529, EC 5.1.3.1). Catalysed by ribulose-phosphate 3-epimerase: rpe (130522940).
(5) From the product of step 3: D-Ribulose 5-phosphate <=> D-Ribose 5-phosphate. D-Ribose 5-phosphate <=> D-Ribulose 5-phosphate (R01056, EC 5.3.1.6). Catalysed by ribose 5-phosphate isomerase A: rpia (130539798).
(6) D-Ribose 5-phosphate + D-Xylulose 5-phosphate <=> Sedoheptulose 7-phosphate + D-Glyceraldehyde 3-phosphate. Sedoheptulose 7-phosphate + D-Glyceraldehyde 3-phosphate <=> D-Ribose 5-phosphate + D-Xylulose 5-phosphate (R01641, EC 2.2.1.1). Catalysed by transketolase: 130524629, tktb (130529670), 130530556.
(7) Sedoheptulose 7-phosphate + D-Glyceraldehyde 3-phosphate <=> D-Erythrose 4-phosphate + D-Fructose 6-phosphate (R08575, EC 2.2.1.2). Catalysed by transaldolase: taldo1 (130513967).
(8) D-Erythrose 4-phosphate + D-Xylulose 5-phosphate <=> D-Fructose 6-phosphate + D-Glyceraldehyde 3-phosphate. D-Fructose 6-phosphate + D-Glyceraldehyde 3-phosphate <=> D-Erythrose 4-phosphate + D-Xylulose 5-phosphate (R01067, EC 2.2.1.1). Catalysed by transketolase: 130524629, tktb, 130530556.
(9) D-Fructose 6-phosphate <=> alpha-D-Glucose 6-phosphate. alpha-D-Glucose 6-phosphate <=> D-Fructose 6-phosphate (R13199, EC 5.3.1.9). Catalysed by glucose-6-phosphate isomerase: gpib (130521680), gpia (130535654).
(10) alpha-D-Glucose 6-phosphate <=> beta-D-Glucose 6-phosphate (R02739, EC 5.3.1.9). Catalysed by glucose-6-phosphate isomerase: gpib, gpia.

Reaction sequence 7:
(1) alpha-D-Glucose <=> alpha-D-Glucose 6-phosphate. ATP + alpha-D-Glucose <=> ADP + alpha-D-Glucose 6-phosphate (R01786, EC 2.7.1.1, 2.7.1.2). Catalysed by hexokinase: 130515452, 130515462, hk2 (130525921), 130527405, 130537405; glucokinase: gck (130525356). Alternatively: alpha-D-Glucose + ADP <=> alpha-D-Glucose 6-phosphate + AMP (R09085, EC 2.7.1.147). Catalysed by ADP-dependent glucokinase: adpgk2 (130521902), adpgk (130536042).
(2) alpha-D-Glucose 6-phosphate <=> D-Fructose 6-phosphate. Reaction R13199 (gpib, gpia), as in step 9 of reaction sequence 6.
(3) D-Fructose 6-phosphate <=> D-Fructose 1,6-bisphosphate. ATP + D-Fructose 6-phosphate <=> ADP + D-Fructose 1,6-bisphosphate (R00756, EC 2.7.1.11). Catalysed by 6-phosphofructokinase 1: pfkpa (130513426), pfkla (130523041), pfkmb (130524494), pfkma (130529717), 130539436.
(4) D-Fructose 1,6-bisphosphate <=> Glycerone phosphate + D-Glyceraldehyde 3-phosphate (R01068, EC 4.1.2.13). Catalysed by fructose-bisphosphate aldolase, class I: aldoab (130531494), aldob (130531932), aldoca (130534875), aldocb (130537687).
(5) Glycerone phosphate <=> D-Glyceraldehyde 3-phosphate. D-Glyceraldehyde 3-phosphate <=> Glycerone phosphate (R01015, EC 5.3.1.1). Catalysed by triosephosphate isomerase (TIM): tpi1b (130533028).
(6) D-Glyceraldehyde 3-phosphate <=> 3-Phospho-D-glyceroyl phosphate. D-Glyceraldehyde 3-phosphate + Orthophosphate + NAD+ <=> 3-Phospho-D-glyceroyl phosphate + NADH + H+ (R01061, EC 1.2.1.12). Catalysed by glyceraldehyde 3-phosphate dehydrogenase (phosphorylating): gapdh (130533011); glyceraldehyde-3-phosphate dehydrogenase (phosphorylating), spermatogenic: gapdhs (130532859).
(7) 3-Phospho-D-glyceroyl phosphate <=> 3-Phospho-D-glycerate. ATP + 3-Phospho-D-glycerate <=> ADP + 3-Phospho-D-glyceroyl phosphate (R01512, EC 2.7.2.3). Catalysed by phosphoglycerate kinase: pgk1 (130537013).
(8) 3-Phospho-D-glycerate <=> 2-Phospho-D-glycerate. 2-Phospho-D-glycerate <=> 3-Phospho-D-glycerate (R01518, EC 5.4.2.11). Catalysed by 2,3-bisphosphoglycerate-dependent phosphoglycerate mutase: pgam2 (130520634), pgam1b (130527814), 130533524; bisphosphoglycerate/phosphoglycerate mutase: bpgm (130535769).
(9) 2-Phospho-D-glycerate <=> Phosphoenolpyruvate. 2-Phospho-D-glycerate <=> Phosphoenolpyruvate + H2O (R00658, EC 4.2.1.11). Catalysed by enolase 1/2/3: eno3 (130523059), eno1b (130524156), 130528051, eno1a (130529823), 130532980.
(10) Phosphoenolpyruvate <=> Pyruvate. ATP + Pyruvate <=> ADP + Phosphoenolpyruvate (R00200, EC 2.7.1.40). Catalysed by pyruvate kinase: pkma (130515121), pklr (130532955), pkmb (130535859).

Reaction sequence 8:
(1) Dolichyl phosphate D-mannose + [Protein]-L-serine <=> (Man)1 (Ser/Thr)1. Dolichyl phosphate D-mannose + [Protein]-L-serine <=> Dolichyl phosphate + G13027 (R07620, EC 2.4.1.109). Catalysed by dolichyl-phosphate-mannose-protein mannosyltransferase: pomt1 (130526419), pomt2 (130540182).
(2) (Man)1 (Ser/Thr)1 <=> (GlcNAc)1 (Man)1 (Ser/Thr)1. UDP-N-acetyl-D-glucosamine + G13027 <=> UDP + G13087 (R11407, EC 2.4.1.312). Catalysed by protein O-mannose beta-1,4-N-acetylglucosaminyltransferase: pomgnt2 (130532710).
(3) (GlcNAc)1 (Man)1 (Ser/Thr)1 <=> O-mannose core M3. G13087 + UDP-N-acetyl-D-galactosamine <=> O-mannose core M3 + UDP (R12292, EC 2.4.1.313). Catalysed by beta-1,3-N-acetylgalactosaminyltransferase 2: b3galnt2 (130534000).
(4) O-mannose core M3 <=> Phospho-core M3. O-mannose core M3 + ATP <=> Phospho-core M3 + ADP (R12293, EC 2.7.1.183). Catalysed by glycoprotein-mannosyl O6-kinase: pomk (130516851).
(5) New starting compound: CTP + D-Ribitol 5-phosphate <=> CDP-ribitol. CTP + D-Ribitol 5-phosphate <=> Diphosphate + CDP-ribitol (R02921, EC 2.7.7.40). Catalysed by D-ribitol-5-phosphate cytidylyltransferase: crppa (130532664).
(6) CDP-ribitol + Phospho-core M3 <=> (GalNAc)1 (GlcNAc)1 (Man)1 (Rib-ol)1 (P)2 (Ser/Thr)1. Phospho-core M3 + CDP-ribitol <=> G13093 + CMP (R12294, EC 2.7.8.-). Catalysed by fukutin: fktn (130517284).
(7) (GalNAc)1 (GlcNAc)1 (Man)1 (Rib-ol)1 (P)2 (Ser/Thr)1 <=> (GalNAc)1 (GlcNAc)1 (Man)1 (Rib-ol)2 (P)3 (Ser/Thr)1. G13093 + CDP-ribitol <=> G13094 + CMP (R12295, EC 2.7.8.-). Catalysed by fukutin-related protein: fkrp (130535504).
(8) (GalNAc)1 (GlcNAc)1 (Man)1 (Rib-ol)2 (P)3 (Ser/Thr)1 <=> (GalNAc)1 (GlcNAc)1 (Man)1 (Rib-ol)2 (Xyl)1 (P)3 (Ser/Thr)1. UDP-D-xylose + G13094 <=> UDP + G13095 (R12244, EC 2.4.2.61). Catalysed by alpha-dystroglycan beta1,4-xylosyltransferase: rxylt1 (130536196).
(9) (GalNAc)1 (GlcNAc)1 (Man)1 (Rib-ol)2 (Xyl)1 (P)3 (Ser/Thr)1 <=> (GalNAc)1 (GlcA)1 (GlcNAc)1 (Man)1 (Rib-ol)2 (Xyl)1 (P)3 (Ser/Thr)1. G13095 + UDP-D-glucuronate <=> G13096 + UDP (R12296, EC 2.4.1.-). Catalysed by beta-1,4-glucuronyltransferase 1: b4gat1 (130522701).
(10) (GalNAc)1 (GlcA)1 (GlcNAc)1 (Man)1 (Rib-ol)2 (Xyl)1 (P)3 (Ser/Thr)1 <=> (GalNAc)1 (GlcA)1 (GlcNAc)1 (Man)1 (Rib-ol)2 (Xyl)2 (P)3 (Ser/Thr)1. G13096 + UDP-D-xylose <=> G13097 + UDP (R12297, EC 2.4.2.-). Catalysed by glycosyltransferase-like protein LARGE: large1 (130519258), large2 (130520014).
(11) (GalNAc)1 (GlcA)1 (GlcNAc)1 (Man)1 (Rib-ol)2 (Xyl)2 (P)3 (Ser/Thr)1 <=> (GalNAc)1 (GlcA)2 (GlcNAc)1 (Man)1 (Rib-ol)2 (Xyl)2 (P)3 (Ser/Thr)1. G13097 + UDP-D-glucuronate <=> G13098 + UDP (R12298, EC 2.4.1.-). Catalysed by glycosyltransferase-like protein LARGE: large1, large2.

Reaction sequence 9 (genes listed for only part of it):
(1) 5-Phospho-alpha-D-ribose 1-diphosphate + L-Glutamine <=> 5-Phosphoribosylamine. 5-Phosphoribosylamine + Diphosphate + L-Glutamate <=> L-Glutamine + 5-Phospho-alpha-D-ribose 1-diphosphate + H2O (R01072, EC 2.4.2.14). Catalysed by amidophosphoribosyltransferase: ppat (130528964).
(2) 5-Phosphoribosylamine <=> 5'-Phosphoribosylglycinamide. ATP + 5-Phosphoribosylamine + Glycine <=> ADP + Orthophosphate + 5'-Phosphoribosylglycinamide (R04144, EC 6.3.4.13). Catalysed by phosphoribosylamine--glycine ligase / phosphoribosylglycinamide formyltransferase / phosphoribosylformylglycinamidine cyclo-ligase: gart (130522795).
(3) 5'-Phosphoribosylglycinamide <=> 5'-Phosphoribosyl-N-formylglycinamide. 10-Formyltetrahydrofolate + 5'-Phosphoribosylglycinamide <=> Tetrahydrofolate + 5'-Phosphoribosyl-N-formylglycinamide (R04325, EC 2.1.2.2). Catalysed by phosphoribosylamine--glycine ligase / phosphoribosylglycinamide formyltransferase / phosphoribosylformylglycinamidine cyclo-ligase: gart.
(4) 5'-Phosphoribosyl-N-formylglycinamide <=> 2-(Formamido)-N1-(5'-phosphoribosyl)acetamidine. ATP + 5'-Phosphoribosyl-N-formylglycinamide + L-Glutamine + H2O <=> ADP + Orthophosphate + 2-(Formamido)-N1-(5'-phosphoribosyl)acetamidine + L-Glutamate (R04463, EC 6.3.5.3). Catalysed by phosphoribosylformylglycinamidine synthase: pfas (130529109).
(5) 2-(Formamido)-N1-(5'-phosphoribosyl)acetamidine <=> Aminoimidazole ribotide. ATP + 2-(Formamido)-N1-(5'-phosphoribosyl)acetamidine <=> ADP + Orthophosphate + Aminoimidazole ribotide (R04208, EC 6.3.3.1). Catalysed by phosphoribosylamine--glycine ligase / phosphoribosylglycinamide formyltransferase / phosphoribosylformylglycinamidine cyclo-ligase: gart.
(6) Aminoimidazole ribotide <=> 5-Carboxyamino-1-(5-phospho-D-ribosyl)imidazole. Reaction R07404. No gene is listed for this step.
(7) 5-Carboxyamino-1-(5-phospho-D-ribosyl)imidazole <=> 1-(5-Phospho-D-ribosyl)-5-amino-4-imidazolecarboxylate. Reaction R07405. No gene is listed for this step.
* Alternative to steps 6-7: Aminoimidazole ribotide <=> 1-(5-Phospho-D-ribosyl)-5-amino-4-imidazolecarboxylate. 1-(5-Phospho-D-ribosyl)-5-amino-4-imidazolecarboxylate <=> Aminoimidazole ribotide + CO2 (R04209, EC 4.1.1.21). Catalysed by phosphoribosylaminoimidazole carboxylase / phosphoribosylaminoimidazole-succinocarboxamide synthase: 130528961, paics (130528965).
(8) 1-(5-Phospho-D-ribosyl)-5-amino-4-imidazolecarboxylate <=> 1-(5'-Phosphoribosyl)-5-amino-4-(N-succinocarboxamide)-imidazole. ATP + 1-(5-Phospho-D-ribosyl)-5-amino-4-imidazolecarboxylate + L-Aspartate <=> ADP + Orthophosphate + 1-(5'-Phosphoribosyl)-5-amino-4-(N-succinocarboxamide)-imidazole (R04591, EC 6.3.2.6). Catalysed by phosphoribosylaminoimidazole carboxylase / phosphoribosylaminoimidazole-succinocarboxamide synthase: 130528961, paics.
(9) 1-(5'-Phosphoribosyl)-5-amino-4-(N-succinocarboxamide)-imidazole <=> 1-(5'-Phosphoribosyl)-5-amino-4-imidazolecarboxamide. 1-(5'-Phosphoribosyl)-5-amino-4-(N-succinocarboxamide)-imidazole <=> Fumarate + 1-(5'-Phosphoribosyl)-5-amino-4-imidazolecarboxamide (R04559, EC 4.3.2.2). Catalysed by adenylosuccinate lyase: adsl (130514371).
(10) 1-(5'-Phosphoribosyl)-5-amino-4-imidazolecarboxamide <=> 1-(5'-Phosphoribosyl)-5-formamido-4-imidazolecarboxamide. 10-Formyltetrahydrofolate + 1-(5'-Phosphoribosyl)-5-amino-4-imidazolecarboxamide <=> Tetrahydrofolate + 1-(5'-Phosphoribosyl)-5-formamido-4-imidazolecarboxamide (R04560, EC 2.1.2.3). Catalysed by phosphoribosylaminoimidazolecarboxamide formyltransferase / IMP cyclohydrolase: atic (130516727).
(11) 1-(5'-Phosphoribosyl)-5-formamido-4-imidazolecarboxamide <=> IMP. IMP + H2O <=> 1-(5'-Phosphoribosyl)-5-formamido-4-imidazolecarboxamide (R01127, EC 3.5.4.10). Catalysed by phosphoribosylaminoimidazolecarboxamide formyltransferase / IMP cyclohydrolase: atic.

Reaction sequence 10:
(1) L-Lysine <=> N6-(L-1,3-Dicarboxypropyl)-L-lysine. N6-(L-1,3-Dicarboxypropyl)-L-lysine + NADP+ + H2O <=> L-Lysine + 2-Oxoglutarate + NADPH + H+ (R00716, EC 1.5.1.8). Catalysed by alpha-aminoadipic semialdehyde synthase: aass (130536227).
(2) N6-(L-1,3-Dicarboxypropyl)-L-lysine <=> L-2-Aminoadipate 6-semialdehyde. N6-(L-1,3-Dicarboxypropyl)-L-lysine + NAD+ + H2O <=> L-Glutamate + L-2-Aminoadipate 6-semialdehyde + NADH + H+ (R02313, EC 1.5.1.9). Catalysed by alpha-aminoadipic semialdehyde synthase: aass.
(3) L-2-Aminoadipate 6-semialdehyde <=> L-2-Aminoadipate. L-2-Aminoadipate 6-semialdehyde + NAD+ + H2O <=> L-2-Aminoadipate + NADH + H+ (R03102, EC 1.2.1.31). Catalysed by aldehyde dehydrogenase family 7 member A1: aldh7a1 (130528198). Alternatively: L-2-Aminoadipate 6-semialdehyde + NADP+ + H2O <=> L-2-Aminoadipate + NADPH + H+ (R03103, EC 1.2.1.31). Catalysed by aldehyde dehydrogenase family 7 member A1: aldh7a1.
(4) L-2-Aminoadipate <=> 2-Oxoadipate. L-2-Aminoadipate + 2-Oxoglutarate <=> 2-Oxoadipate + L-Glutamate (R01939, EC 2.6.1.39). Catalysed by kynurenine/2-aminoadipate aminotransferase: aadat (130522716).
(5) 2-Oxoadipate + Enzyme N6-(lipoyl)lysine => [Dihydrolipoyllysine-residue succinyltransferase] S-glutaryldihydrolipoyllysine. 2-Oxoadipate + Enzyme N6-(lipoyl)lysine <=> [Dihydrolipoyllysine-residue succinyltransferase] S-glutaryldihydrolipoyllysine + CO2 (R01940, EC 1.2.4.-). Catalysed by 2-oxoadipate dehydrogenase E1 component: dhtkd1 (130536567). Alternatively: 2-Oxoadipate + Thiamin diphosphate <=> 4-Carboxy-1-hydroxybutyryl-ThPP + CO2 (R13166, EC 1.2.4.-). Catalysed by 2-oxoadipate dehydrogenase E1 component: dhtkd1. Then: 4-Carboxy-1-hydroxybutyryl-ThPP + Enzyme N6-(lipoyl)lysine <=> [Dihydrolipoyllysine-residue succinyltransferase] S-glutaryldihydrolipoyllysine + Thiamin diphosphate (R13167, EC 1.2.4.-). Catalysed by 2-oxoadipate dehydrogenase E1 component: dhtkd1.
(6) [Dihydrolipoyllysine-residue succinyltransferase] S-glutaryldihydrolipoyllysine => Glutaryl-CoA. Glutaryl-CoA + Enzyme N6-(dihydrolipoyl)lysine <=> CoA + [Dihydrolipoyllysine-residue succinyltransferase] S-glutaryldihydrolipoyllysine (R02571, EC 2.3.1.61). Catalysed by 2-oxoglutarate dehydrogenase E2 component (dihydrolipoamide succinyltransferase): dlst, 130516369.
* Alternative to steps 5-6: 2-Oxoadipate <=> Glutaryl-CoA. 2-Oxoadipate + CoA + NAD+ <=> Glutaryl-CoA + CO2 + NADH + H+ (R01933, EC 1.2.1.-). Catalysed by dihydrolipoyl dehydrogenase: dldh; 2-oxoglutarate dehydrogenase E2 component (dihydrolipoamide succinyltransferase): dlst, 130516369; 2-oxoadipate dehydrogenase E1 component: dhtkd1.
(7) New starting compound: Enzyme N6-(dihydrolipoyl)lysine <=> Enzyme N6-(lipoyl)lysine. Reaction R07618 (dldh), as in step 6 of reaction sequence 5.
(8) From the product of step 6: Glutaryl-CoA <=> Crotonoyl-CoA. Glutaryl-CoA + Electron-transferring flavoprotein <=> Crotonoyl-CoA + Reduced electron-transferring flavoprotein + CO2 (R02488, EC 1.3.8.6). Catalysed by glutaryl-CoA dehydrogenase: gcdha (130526680).
(9) Crotonoyl-CoA <=> (S)-3-Hydroxybutanoyl-CoA. Reaction R03026 (echs1, ehhadh, hadhab), as in step 26 of reaction sequence 2.
(10) (S)-3-Hydroxybutanoyl-CoA <=> Acetoacetyl-CoA. Reaction R01975 (hadh, ehhadh), as in step 27 of reaction sequence 2.

Reaction sequence 11 (genes listed for only part of it):
(1) L-Methionine <=> S-Adenosyl-L-methionine. Orthophosphate + Diphosphate + S-Adenosyl-L-methionine <=> ATP + L-Methionine + H2O (R00177, EC 2.5.1.6). Catalysed by S-adenosylmethionine synthetase: mat2al (130516830), mat2aa (130517562), 130524993, mat2ab (130525621), mat1a (130533307), mat2b (130537508).
(2) S-Adenosyl-L-methionine <=> S-Adenosylmethioninamine. S-Adenosyl-L-methionine + H+ <=> S-Adenosylmethioninamine + CO2 (R00178, EC 4.1.1.50). Catalysed by S-adenosylmethionine decarboxylase: amd1 (130515707).
(3) S-Adenosylmethioninamine <=> 5'-Methylthioadenosine. S-Adenosylmethioninamine + Putrescine <=> 5'-Methylthioadenosine + Spermidine (R01920, EC 2.5.1.16). Catalysed by spermidine synthase: srm (130530160).
(4) 5'-Methylthioadenosine <=> 5-Methylthio-D-ribose. Reaction R01401. No gene is listed for this step.
(5) 5-Methylthio-D-ribose <=> S-Methyl-5-thio-D-ribose 1-phosphate. Reaction R04143. No gene is listed for this step.
* Alternative to steps 4-5: 5'-Methylthioadenosine <=> S-Methyl-5-thio-D-ribose 1-phosphate. 5'-Methylthioadenosine + Orthophosphate <=> Adenine + S-Methyl-5-thio-D-ribose 1-phosphate (R01402, EC 2.4.2.28). Catalysed by 5'-methylthioadenosine phosphorylase: mtap (130527655); purine-nucleoside/S-methyl-5'-thioadenosine phosphorylase / adenosine deaminase: lacc1 (130529007).
(6) S-Methyl-5-thio-D-ribose 1-phosphate <=> S-Methyl-5-thio-D-ribulose 1-phosphate (R04420, EC 5.3.1.23). Catalysed by methylthioribose-1-phosphate isomerase: mri1 (130527115).
(7) S-Methyl-5-thio-D-ribulose 1-phosphate <=> 2,3-Diketo-5-methylthiopentyl-1-phosphate. S-Methyl-5-thio-D-ribulose 1-phosphate <=> 2,3-Diketo-5-methylthiopentyl-1-phosphate + H2O (R07392, EC 4.2.1.109). Catalysed by methylthioribulose-1-phosphate dehydratase: apip (130516975).
(8) 2,3-Diketo-5-methylthiopentyl-1-phosphate <=> 2-Hydroxy-3-keto-5-methylthiopentenyl-1-phosphate. Reaction R07393. No gene is listed for this step.
(9) 2-Hydroxy-3-keto-5-methylthiopentenyl-1-phosphate <=> 1,2-Dihydroxy-5-(methylthio)pent-1-en-3-one. Reaction R07394. No gene is listed for this step.
* Alternative to steps 8-9: 2,3-Diketo-5-methylthiopentyl-1-phosphate <=> 1,2-Dihydroxy-5-(methylthio)pent-1-en-3-one. 2,3-Diketo-5-methylthiopentyl-1-phosphate + H2O <=> 1,2-Dihydroxy-5-(methylthio)pent-1-en-3-one + Orthophosphate (R07395, EC 3.1.3.77). Catalysed by enolase-phosphatase E1: enoph1 (130516833).
(10) 1,2-Dihydroxy-5-(methylthio)pent-1-en-3-one <=> 4-Methylthio-2-oxobutanoic acid. 1,2-Dihydroxy-5-(methylthio)pent-1-en-3-one + Oxygen <=> 4-Methylthio-2-oxobutanoic acid + Formate (R07364, EC 1.13.11.54). Catalysed by 1,2-dihydroxy-3-keto-5-methylthiopentene dioxygenase: adi1 (130539664).
(11) 4-Methylthio-2-oxobutanoic acid <=> L-Methionine. 4-Methylthio-2-oxobutanoic acid + L-Glutamate <=> L-Methionine + 2-Oxoglutarate (R07396, EC 2.6.1.5). Catalysed by tyrosine aminotransferase: tat (130536426).

Reaction sequence 12:
(1) L-Leucine <=> 4-Methyl-2-oxopentanoate. L-Leucine + 2-Oxoglutarate <=> 4-Methyl-2-oxopentanoate + L-Glutamate (R01090, EC 2.6.1.42). Catalysed by branched-chain amino acid aminotransferase: bcat2 (130515538), bcat1 (130519332).
(2) 4-Methyl-2-oxopentanoate + Enzyme N6-(lipoyl)lysine => [Dihydrolipoyllysine-residue (2-methylpropanoyl)transferase] S-(3-methylbutanoyl)dihydrolipoyllysine. 4-Methyl-2-oxopentanoate + Thiamin diphosphate <=> 3-Methyl-1-hydroxybutyl-ThPP + CO2 (R07601, EC 1.2.4.4). Catalysed by 2-oxoisovalerate dehydrogenase E1 component subunit alpha: bckdha (130535541); 2-oxoisovalerate dehydrogenase E1 component subunit beta: bckdhb (130532506). Then: 3-Methyl-1-hydroxybutyl-ThPP + Enzyme N6-(lipoyl)lysine <=> [Dihydrolipoyllysine-residue (2-methylpropanoyl)transferase] S-(3-methylbutanoyl)dihydrolipoyllysine + Thiamin diphosphate (R07602, EC 1.2.4.4). Catalysed by 2-oxoisovalerate dehydrogenase E1 component subunit alpha: bckdha; 2-oxoisovalerate dehydrogenase E1 component subunit beta: bckdhb.
(3) [Dihydrolipoyllysine-residue (2-methylpropanoyl)transferase] S-(3-methylbutanoyl)dihydrolipoyllysine <=> 3-Methylbutanoyl-CoA + Enzyme N6-(dihydrolipoyl)lysine. 3-Methylbutanoyl-CoA + Enzyme N6-(dihydrolipoyl)lysine <=> CoA + [Dihydrolipoyllysine-residue (2-methylpropanoyl)transferase] S-(3-methylbutanoyl)dihydrolipoyllysine (R04097, EC 2.3.1.168). Catalysed by 2-oxoisovalerate dehydrogenase E2 component (dihydrolipoyl transacylase): dbt (130528715).
(4) Enzyme N6-(dihydrolipoyl)lysine <=> Enzyme N6-(lipoyl)lysine. Reaction R07618 (dldh), as in step 6 of reaction sequence 5.
(5) From the product of step 3: 3-Methylbutanoyl-CoA <=> 3-Methylcrotonyl-CoA. 3-Methylbutanoyl-CoA + FAD <=> 3-Methylcrotonyl-CoA + FADH2 (R04095, EC 1.3.8.4, 1.3.8.7). Catalysed by acyl-CoA dehydrogenase: acadm; isovaleryl-CoA dehydrogenase: ivd (130539961).
(6) 3-Methylcrotonyl-CoA <=> 3-Methylglutaconyl-CoA. ATP + 3-Methylcrotonyl-CoA + HCO3- <=> ADP + Orthophosphate + 3-Methylglutaconyl-CoA (R04138, EC 6.4.1.4). Catalysed by 3-methylcrotonyl-CoA carboxylase alpha subunit: mccc1 (130529352); 3-methylcrotonyl-CoA carboxylase beta subunit: mccc2 (130525780), si:ch211-198n5.11 (130528908).
(7) 3-Methylglutaconyl-CoA <=> (S)-3-Hydroxy-3-methylglutaryl-CoA. (S)-3-Hydroxy-3-methylglutaryl-CoA <=> 3-Methylglutaconyl-CoA + H2O (R02085, EC 4.2.1.18). Catalysed by methylglutaconyl-CoA hydratase: auh (130516852).
(8) (S)-3-Hydroxy-3-methylglutaryl-CoA <=> Acetoacetate. (S)-3-Hydroxy-3-methylglutaryl-CoA <=> Acetyl-CoA + Acetoacetate (R01360, EC 4.1.3.4). Catalysed by hydroxymethylglutaryl-CoA lyase: hmgcll1 (130533713), hmgcl (130540181).

Reaction sequence 13:
(1) Oxaloacetate <=> Phosphoenolpyruvate. GTP + Oxaloacetate <=> GDP + Phosphoenolpyruvate + CO2 (R00431, EC 4.1.1.32). Catalysed by phosphoenolpyruvate carboxykinase (GTP): pck2 (130513436), pck1 (130524696). Alternatively: ITP + Oxaloacetate <=> IDP + Phosphoenolpyruvate + CO2 (R00726, EC 4.1.1.32). Catalysed by phosphoenolpyruvate carboxykinase (GTP): pck2, pck1.
(2) Phosphoenolpyruvate <=> 2-Phospho-D-glycerate. Reaction R00658 (eno3, eno1b, 130528051, eno1a, 130532980), as in step 9 of reaction sequence 7.
(3) 2-Phospho-D-glycerate <=> 3-Phospho-D-glycerate. Reaction R01518 (pgam2, pgam1b, 130533524, bpgm), as in step 8 of reaction sequence 7.
(4) 3-Phospho-D-glycerate <=> 3-Phospho-D-glyceroyl phosphate. Reaction R01512 (pgk1), as in step 7 of reaction sequence 7.
(5) 3-Phospho-D-glyceroyl phosphate <=> D-Glyceraldehyde 3-phosphate. Reaction R01061 (gapdh, gapdhs), as in step 6 of reaction sequence 7.
(6) D-Glyceraldehyde 3-phosphate <=> Glycerone phosphate. Reaction R01015 (tpi1b), as in step 5 of reaction sequence 7.
(7) Glycerone phosphate + D-Glyceraldehyde 3-phosphate <=> D-Fructose 1,6-bisphosphate. Reaction R01068 (aldoab, aldob, aldoca, aldocb), as in step 4 of reaction sequence 7.
(8) D-Fructose 1,6-bisphosphate <=> D-Fructose 6-phosphate. D-Fructose 1,6-bisphosphate + H2O <=> D-Fructose 6-phosphate + Orthophosphate (R00762, EC 3.1.3.11). Catalysed by fructose-1,6-bisphosphatase I: 130517010, fbp1a (130525431), fbp2 (130525432).

Reaction sequence 14:
(1) (GlcNAc)3 (Man)5 (Asn)1 <=> (GlcNAc)3 (Man)3 (Asn)1. G00013 + 2 H2O <=> G00014 + 2 alpha-D-Mannose (R05984, EC 3.2.1.114). Catalysed by alpha-mannosidase II: man2a1 (130517573), man2a2 (130536873).
(2) (GlcNAc)3 (Man)3 (Asn)1 <=> (GlcNAc)4 (Man)3 (Asn)1. UDP-N-acetyl-D-glucosamine + G00014 <=> UDP + G00015 (R05985, EC 2.4.1.143). Catalysed by alpha-1,6-mannosyl-glycoprotein beta-1,2-N-acetylglucosaminyltransferase: si:ch73-91k6.2 (130515952), mgat2 (130516551).
(3) (GlcNAc)4 (Man)3 (Asn)1 <=> (GlcNAc)5 (Man)3 (Asn)1. UDP-N-acetyl-D-glucosamine + G00015 <=> UDP + G00019 (R05986, EC 2.4.1.144). Catalysed by beta-1,4-mannosyl-glycoprotein beta-1,4-N-acetylglucosaminyltransferase: mgat3b (130527757).
(4) From the product of step 2: (GlcNAc)4 (Man)3 (Asn)1 <=> (GlcNAc)5 (Man)3 (Asn)1. UDP-N-acetyl-D-glucosamine + G00015 <=> UDP + G00020 (R05987, EC 2.4.1.145). Catalysed by alpha-1,3-mannosylglycoprotein beta-1,4-N-acetylglucosaminyltransferase A/B: mgat4b (130531461), 130531789, mgat4a (130535996).
(5) (GlcNAc)5 (Man)3 (Asn)1 <=> (GlcNAc)6 (Man)3 (Asn)1. UDP-N-acetyl-D-glucosamine + G00020 <=> UDP + G00021 (R05991, EC 2.4.1.155). Catalysed by alpha-1,3(6)-mannosylglycoprotein beta-1,6-N-acetyl-glucosaminyltransferase: mgat5 (130522668), 130529365.
(6) (GlcNAc)6 (Man)3 (Asn)1 <=> (GlcNAc)7 (Man)3 (Asn)1. UDP-N-acetyl-D-glucosamine + G00021 <=> UDP + G00022 (R05992, EC 2.4.1.201). Catalysed by alpha-1,3-mannosylglycoprotein beta-1,4-N-acetylglucosaminyltransferase C: 130529440, 130535821, 130535861.
(7) From the product of step 2: (GlcNAc)4 (Man)3 (Asn)1 <=> Core fucose. GDP-L-fucose + G00015 <=> GDP + Core fucose (R05988, EC 2.4.1.68). Catalysed by glycoprotein 6-alpha-L-fucosyltransferase: fut8b (130515863).
(8) Core fucose <=> (Gal)2 (GlcNAc)4 (LFuc)1 (Man)3 (Asn)1. 2 UDP-D-galactose + Core fucose <=> 2 UDP + G00017 (R05989, EC 2.4.1.38). Catalysed by beta-1,4-galactosyltransferase 1: 130513906, 130514036, 130514258, 130520087, 130520594, 130520965, 130521101, 130521367, b4galt1l (130531473); beta-1,4-galactosyltransferase 2: b4galt2 (130538483); beta-1,4-galactosyltransferase 3: b4galt3 (130529696), si:dkey-199f5.8 (130532192).
(9) (Gal)2 (GlcNAc)4 (LFuc)1 (Man)3 (Asn)1 <=> DS 3. 2 CMP-N-acetylneuraminate + G00017 <=> 2 CMP + DS 3 (R05990, EC 2.4.3.1). Catalysed by beta-galactoside alpha-2,6-sialyltransferase (sialyltransferase 1): st6gal1 (130537506).

Reaction sequence 15:
(1) AMP <=> IMP. AMP + H2O <=> IMP + Ammonia (R00181, EC 3.5.4.6). Catalysed by AMP deaminase: ampd3a (130521205), 130524999, ampd1 (130530008), ampd2b (130530439), ampd3b (130535816).
(2) IMP <=> Inosine. IMP + H2O <=> Inosine + Orthophosphate (R01126, EC 3.1.3.5). Catalysed by 5'-nucleotidase: 130515802, nt5c2l1 (130516902), nt5c1aa (130518240), 130522143, nt5c2b (130527145), 130533806, 130535749, 130539742; 5'-nucleotidase: 130513272, 130516190.
(3) From the substrate of step 1: AMP <=> Adenosine. AMP + H2O <=> Adenosine + Orthophosphate (R00183, EC 3.1.3.5). Catalysed by 5'-nucleotidase: 130515802, nt5c2l1, nt5c1aa, 130522143, nt5c2b, 130533806, 130535749, 130539742; 5'-nucleotidase: 130513272, 130516190.
(4) Adenosine <=> Inosine. Adenosine + H2O <=> Inosine + Ammonia (R01560, EC 3.5.4.4). Catalysed by adenosine deaminase: ada (130529491); purine-nucleoside/S-methyl-5'-thioadenosine phosphorylase / adenosine deaminase: lacc1; adenosine deaminase CECR1: ada2b (130519130), ada2a (130536633).
(5) Inosine <=> Hypoxanthine. Inosine + Orthophosphate <=> Hypoxanthine + alpha-D-Ribose 1-phosphate (R01863, EC 2.4.2.1). Catalysed by purine-nucleoside phosphorylase: pnp5a (130523214), pnp4a (130524662), pnp5b (130539374); purine-nucleoside/S-methyl-5'-thioadenosine phosphorylase / adenosine deaminase: lacc1.
(6) Hypoxanthine <=> Xanthine. Hypoxanthine + NAD+ + H2O <=> Xanthine + NADH + H+ (R01768, EC 1.17.1.4). Catalysed by xanthine dehydrogenase/oxidase: xdh (130523018). Alternatively: Hypoxanthine + Oxygen + H2O <=> Xanthine + Hydrogen peroxide (R01769, EC 1.17.3.2). Catalysed by xanthine dehydrogenase/oxidase: xdh.
(7) Xanthine <=> Urate. Xanthine + NAD+ + H2O <=> Urate + NADH + H+ (R02103, EC 1.17.1.4). Catalysed by xanthine dehydrogenase/oxidase: xdh. Alternatively: Xanthine + H2O + Oxygen <=> Urate + Hydrogen peroxide (R02107, EC 1.17.3.2). Catalysed by xanthine dehydrogenase/oxidase: xdh.

Reaction sequence 16:
(1) ADP <=> dADP. dADP + Thioredoxin disulfide + H2O <=> Thioredoxin + ADP (R02017, EC 1.17.4.1). Catalysed by ribonucleoside-diphosphate reductase subunit M1: 130534926, 130537382; ribonucleoside-diphosphate reductase subunit M2: 130515990, 130516499, rrm2b (130518687).
(2) dADP <=> dATP. ATP + dADP <=> ADP + dATP (R01137, EC 2.7.4.6). Catalysed by nucleoside-diphosphate kinase: nme4 (130514688), 130515119, nme3 (130515154), nme6 (130515678), 130517341; adenylate/nucleoside-diphosphate kinase: 130515847, 130516184, 130516548.
(3) New starting compound: GDP <=> dGDP. dGDP + Thioredoxin disulfide + H2O <=> GDP + Thioredoxin (R02019, EC 1.17.4.1). Catalysed by ribonucleoside-diphosphate reductase subunit M1: 130534926, 130537382; ribonucleoside-diphosphate reductase subunit M2: 130515990, 130516499, rrm2b.
(4) dGDP <=> dGTP. ATP + dGDP <=> ADP + dGTP (R01857, EC 2.7.4.6). Catalysed by nucleoside-diphosphate kinase: nme4, 130515119, nme3, nme6, 130517341; adenylate/nucleoside-diphosphate kinase: 130515847, 130516184, 130516548.
(5) New starting compound: CDP <=> dCDP. dCDP + Thioredoxin disulfide + H2O <=> Thioredoxin + CDP (R02024, EC 1.17.4.1). Catalysed by ribonucleoside-diphosphate reductase subunit M1: 130534926, 130537382; ribonucleoside-diphosphate reductase subunit M2: 130515990, 130516499, rrm2b.
(6) dCDP <=> dCTP. ATP + dCDP <=> ADP + dCTP (R02326, EC 2.7.4.6). Catalysed by nucleoside-diphosphate kinase: nme4, 130515119, nme3, nme6, 130517341; adenylate/nucleoside-diphosphate kinase: 130515847, 130516184, 130516548.
(7) New starting compound: UDP <=> dUDP. dUDP + Thioredoxin disulfide + H2O <=> Thioredoxin + UDP (R02018, EC 1.17.4.1). Catalysed by ribonucleoside-diphosphate reductase subunit M1: 130534926, 130537382; ribonucleoside-diphosphate reductase subunit M2: 130515990, 130516499, rrm2b.
(8) dUDP <=> dUTP. ATP + dUDP <=> ADP + dUTP (R02331, EC 2.7.4.6). Catalysed by nucleoside-diphosphate kinase: nme4, 130515119, nme3, nme6, 130517341; adenylate/nucleoside-diphosphate kinase: 130515847, 130516184, 130516548.

Reaction sequence 17:
(1) Heparan sulfate <=> (GlcA)2 (GlcN)1 (GlcNAc)1 (LIdoA)1 (S)4. Heparan sulfate + H2O <=> Heparan sulfate + G13034 (R07811, EC 3.2.1.166, 3.2.1.-). Catalysed by heparanase: hpse (130517022); heparanase 2: hpse2 (130533811).
(2) (GlcA)2 (GlcN)1 (GlcNAc)1 (LIdoA)1 (S)4 <=> (GlcA)2 (GlcN)1 (GlcNAc)1 (LIdoA)1 (S)3. G13034 + H2O <=> G13035 + Sulfate (R07812, EC 3.1.6.13). Catalysed by iduronate 2-sulfatase: ids (130531025).
(3) (GlcA)2 (GlcN)1 (GlcNAc)1 (LIdoA)1 (S)3 <=> (GlcA)2 (GlcN)1 (GlcNAc)1 (S)3. G13035 + H2O <=> G13036 + L-Iduronic acid (R07813, EC 3.2.1.76). Catalysed by L-iduronidase: idua (130525968).
(4) (GlcA)2 (GlcN)1 (GlcNAc)1 (S)3 <=> (GlcA)2 (GlcN)1 (GlcNAc)1 (S)2. G13036 + H2O <=> G13037 + Sulfate (R07814, EC 3.10.1.1). Catalysed by N-sulfoglucosamine sulfohydrolase: sgsh (130527688).

Name of this pathway: Metabolic pathways - Takifugu flavidus (sansaifugu)
KEGG pathway tfs01100
